One subsystem of Lactobacillus_reuteri_CF48_3A_ (opencobra/cobratoolbox), a genome-scale metabolic model of Limosilactobacillus reuteri CF48-3A: 20 reactions and 20 genes.

1. Deoxyribokinase, EC 2.7.1.15
   ATP + 2-deoxy-D-ribose => H+ + ADP + 2-deoxy-D-ribose 5-phosphate(2-)  (cytosol)
   Genes: 525341.3.peg.487 and 525341.3.peg.770

2. 2-Deoxy-D-ribose-5-phosphate acetaldehyde-lyase
   2-deoxy-D-ribose 5-phosphate(2-) <=> acetaldehyde + Glyceraldehyde 3-phosphate  (cytosol)
   Genes: 525341.3.peg.226 or 525341.3.peg.311

3. 2-Deoxy-D-ribose 1-phosphate 1,5-phosphomutase Pentose phosphate pathway EC:5.4.2.7
   2-Deoxy-D-ribose 1-phosphate <=> 2-deoxy-D-ribose 5-phosphate(2-)  (cytosol)
   Genes: 525341.3.peg.1117 or 525341.3.peg.312

4. Sedoheptulose 1,7-bisphosphate D-glyceraldehyde-3-phosphate-lyase, EC 4.1.2, 4.1.2.13
   Sedoheptulose 1,7-bisphosphate <=> Dihydroxyacetone phosphate + D-Erythrose 4-phosphate  (cytosol)
   Genes: 525341.3.peg.1058

5. beta-D-Glucose-6-phosphateNADP+ 1-oxoreductase, EC 1.1.1.363, 1.1.1.49
   NADP+ + beta-D-glucose 6-phosphate <=> H+ + NADPH + 6-phospho-D-glucono-1,5-lactone  (cytosol)
   Genes: 525341.3.peg.16

6. glucose 6-phosphate dehydrogenase, EC 1.1.1.363, 1.1.1.49
   NADP+ + D-Glucose 6-phosphate <=> H+ + NADPH + 6-phospho-D-glucono-1,5-lactone  (cytosol)
   Genes: 525341.3.peg.16

7. 6-phosphogluconolactonase, EC 3.1.1.31
   H2O + 6-phospho-D-glucono-1,5-lactone => H+ + 6-Phospho-D-gluconate  (cytosol)
   Genes: 525341.3.peg.1434

8. phosphogluconate dehydrogenase, EC 1.1.1.351, 1.1.1.44
   NADP+ + 6-Phospho-D-gluconate => NADPH + CO2 + D-ribulose 5-phosphate(2-)  (cytosol)
   Genes: 525341.3.peg.15

9. ribulose 5-phosphate 3-epimerase, EC 5.1.3.1
   D-ribulose 5-phosphate(2-) <=> D-xylulose 5-phosphate(2-)  (cytosol)
   Genes: 525341.3.peg.1665

10. D-Xylulose 5-phosphate D-glyceraldehyde-3-phosphate-lyase
   phosphate + D-xylulose 5-phosphate(2-) => H2O + Acetyl phosphate + Glyceraldehyde 3-phosphate  (cytosol)
   Genes: 525341.3.peg.98

11. ribose-5-phosphate isomerase, EC 5.3.1.6
   alpha-D-Ribose 5-phosphate <=> D-ribulose 5-phosphate(2-)  (cytosol)
   Genes: 525341.3.peg.428

12. gluconokinase, EC 2.7.1.12
   ATP + D-gluconate => H+ + ADP + 6-Phospho-D-gluconate  (cytosol)
   Genes: 525341.3.peg.835 or 525341.3.peg.896

13. beta-D-Glucose:NAD+ 1-oxoreductase
   NAD+ + beta D-glucose <=> H+ + NADH + Gluconolactone  (cytosol)
   Genes: 525341.3.peg.123

14. beta-D-Glucose:NADP+ 1-oxoreductase
   NADP+ + beta D-glucose <=> H+ + NADPH + Gluconolactone  (cytosol)
   Genes: 525341.3.peg.123

15. phosphopentomutase, EC 5.4.2, 5.4.2.2, 5.4.2.7
   alpha-D-Ribose 1-phosphate <=> alpha-D-Ribose 5-phosphate  (cytosol)
   Genes: 525341.3.peg.1117 or 525341.3.peg.312

16. phosphoribosylpyrophosphate synthetase, EC 2.7.6.1
   ATP + alpha-D-Ribose 5-phosphate <=> H+ + AMP + 5-Phospho-alpha-D-ribose 1-diphosphate  (cytosol)
   Genes: 525341.3.peg.1074 or 525341.3.peg.1403

17. ribokinase, EC 2.7.1.15
   ATP + D-ribose => H+ + ADP + alpha-D-Ribose 5-phosphate  (cytosol)
   Genes: 525341.3.peg.487 and 525341.3.peg.770

18. D-ribulokinase
   ATP + D-ribulose => H+ + ADP + D-ribulose 5-phosphate(2-)  (cytosol)
   Genes: 525341.3.peg.1784

19. L-ribulokinase (L-ribulose), EC 2.7.1.16
   ATP + L-Ribulose => H+ + ADP + L-Ribulose 5-phosphate  (cytosol)
   Genes: 525341.3.peg.1784

20. xylulokinase, EC 2.7.1.17
   ATP + D-xylulose => H+ + ADP + D-xylulose 5-phosphate(2-)  (cytosol)
   Genes: 525341.3.peg.469

Subsystem: Pentose phosphate pathway